One subsystem of AGORA 1.03 Enterococcus hirae ATCC 9790, a genome-scale metabolic model of Enterococcus hirae ATCC 9790: 70 reactions and 34 genes.

1. 2,3-Cyclic UMP 3-nucleotidohydrolase
   2,3-cyclic UMP(1-) + H2O → 3-UMP(2-) + H+  (cytosol)
   Genes: g.27747.CDS.857

2. 2,3-Cyclic CMP 3-nucleotidohydrolase
   2,3-Cyclic CMP + H2O → 3-cmp + H+  (cytosol)
   Genes: g.27747.CDS.857

3. 2,3-Cyclic AMP 3-nucleotidohydrolase
   2,3-Cyclic AMP + H2O → 3-AMP(2-) + H+  (cytosol)
   Genes: g.27747.CDS.857

4. 2,3-Cyclic GMP 3-nucleotidohydrolase
   2,3-Cyclic GMP + H2O → 3-GMP + H+  (cytosol)
   Genes: g.27747.CDS.857

5. deoxycytidine kinase
   ATP + Deoxycytidine ⇌ ADP + dCMP + H+  (cytosol)

6. Cytidylate Kinase (dCMP), EC 2.7.4.13, 2.7.4.14, 2.7.4.25
   ATP + dCMP ⇌ ADP + dCDP  (cytosol)
   Genes: g.27747.CDS.2054

7. adenylate kinase (dCTP)
   AMP + dCTP ⇌ ADP + dCDP  (cytosol)
   Genes: 768486.3.peg.855

8. Nucleoside-Diphosphate Kinase (ATP:dCDP), EC 2.7.4.6
   ATP + dCDP ⇌ ADP + dCTP  (cytosol)
   Genes: g.27747.CDS.941

9. Adenylate Kinase, EC 2.7.4.3
   AMP + ATP ⇌ 2 ADP  (cytosol)
   Genes: 768486.3.peg.855

10. Adentylate Kinase (GTP), EC 2.7.4.10, 2.7.4.4
   AMP + GTP ⇌ ADP + GDP  (cytosol)
   Genes: 768486.3.peg.855

11. Adenylate Cyclase, EC 4.6.1.1
   ATP → 3,5-cyclic AMP(1-) + Diphosphate  (cytosol)
   Genes: g.27747.CDS.705 or g.27747.CDS.705

12. ADPribose Diphosphatase, EC 3.6.1.13
   ADPribose + H2O → AMP + 2 H+ + alpha-D-Ribose 5-phosphate  (cytosol)
   Genes: g.27747.CDS.1696

13. 3, 5-Bisphosphate Nucleotidase, EC 3.1.3.7, 3.1.3.97
   H2O + adenosine 3,5-bismonophosphate(4-) → AMP + phosphate  (cytosol)
   Genes: unknown gene

14. ATPcytidine 5-Phosphotransferase, EC 2.7.1.213, 2.7.1.48
   ATP + Cytidine → ADP + CMP + H+  (cytosol)
   Genes: g.27747.CDS.722 or g.27747.CDS.22

15. cytidine kinase (GTP), EC 2.7.1.213, 2.7.1.48
   Cytidine + GTP → CMP + GDP + H+  (cytosol)
   Genes: g.27747.CDS.722 or g.27747.CDS.22

16. Cytidylate Kinase (CMP), EC 2.7.4.14, 2.7.4.25
   ATP + CMP ⇌ ADP + CDP  (cytosol)
   Genes: g.27747.CDS.2054

17. adenylate kinase (CTP)
   AMP + CTP ⇌ ADP + CDP  (cytosol)
   Genes: 768486.3.peg.855

18. Nucleoside-Diphosphate Kinase (ATP:CDP), EC 2.7.4.6
   ATP + CDP ⇌ ADP + CTP  (cytosol)
   Genes: g.27747.CDS.941

19. ribonucleoside-triphosphate reductase (CTP), EC 1.17.4.2
   CTP + Reduced thioredoxin → dCTP + H2O + Oxidized thioredoxin  (cytosol)
   Genes: g.27747.CDS.90

20. Ribonucleoside-Diphosphate Reductase (CDP), EC 1.17.4.1
   CDP + Reduced thioredoxin → dCDP + H2O + Oxidized thioredoxin  (cytosol)
   Genes: g.27747.CDS.922 and g.27747.CDS.72 and g.27747.CDS.811

21. Deoxyuridine Kinase (ATP:Deoxyuridine), EC 2.7.1.145, 2.7.1.21
   ATP + Deoxyuridine → ADP + dUMP + H+  (cytosol)
   Genes: g.27747.CDS.476

22. Thymidylate Synthase, EC 2.1.1.45
   dUMP + 5,10-Methylenetetrahydrofolate → 7,8-Dihydrofolate + dTMP  (cytosol)
   Genes: g.27747.CDS.2551

23. DTMP Kinase, EC 2.7.4.12, 2.7.4.13, 2.7.4.9
   ATP + dTMP → ADP + dTDP  (cytosol)
   Genes: g.27747.CDS.1490

24. adenylate kinase (dTTP)
   AMP + dTTP ⇌ ADP + dTDP  (cytosol)
   Genes: 768486.3.peg.855

25. Nucleoside-Diphosphate Kinase (ATP:dTDP), EC 2.7.4.6
   ATP + dTDP ⇌ ADP + dTTP  (cytosol)
   Genes: g.27747.CDS.941

26. Nucleoside triphosphate pyrophosphorylase (dttp), EC 3.6.1.19, 3.6.1.9
   dTTP + H2O → dTMP + H+ + Diphosphate  (cytosol)

27. ATP:dUMP Phosphotransferase
   ATP + dUMP ⇌ ADP + dUDP  (cytosol)
   Genes: g.27747.CDS.1867 or (g.27747.CDS.2708 or g.27747.CDS.1931)

28. adenylate kinase (dUTP)
   AMP + dUTP ⇌ ADP + dUDP  (cytosol)
   Genes: 768486.3.peg.855

29. Nucleoside-Diphosphate Kinase (ATP:dUDP), EC 2.7.4.6
   ATP + dUDP ⇌ ADP + dUTP  (cytosol)
   Genes: g.27747.CDS.941

30. Deoxyuridine Phosphorylase, EC 2.4.2.1, 2.4.2.2, 2.4.2.3
   Deoxyuridine + phosphate ⇌ 2-Deoxy-D-ribose 1-phosphate + uracil  (cytosol)
   Genes: (g.27747.CDS.755 or g.27747.CDS.28) or g.27747.CDS.835

31. Nucleoside-Diphosphate Kinase (ATP:GDP), EC 2.7.4.6
   ATP + GDP ⇌ ADP + GTP  (cytosol)
   Genes: g.27747.CDS.941

32. Nucleoside-Diphosphate Kinase (ATP:UDP), EC 2.7.4.6
   ATP + UDP ⇌ ADP + UTP  (cytosol)
   Genes: 768486.3.peg.275

33. CTP Synthase (NH3), EC 6.3.4.2
   ATP + Ammonium + UTP → ADP + CTP + 2 H+ + phosphate  (cytosol)
   Genes: g.27747.CDS.1378

34. UTPcytidine 5-phosphotransferase
   Cytidine + UTP → CMP + H+ + UDP  (cytosol)
   Genes: g.27747.CDS.722 or g.27747.CDS.22

35. ribonucleoside-triphosphate reductase (UTP), EC 1.17.4.2
   Reduced thioredoxin + UTP → dUTP + H2O + Oxidized thioredoxin  (cytosol)
   Genes: g.27747.CDS.90

36. Uridine triphosphate:AMP phosphotransferase
   AMP + UTP ⇌ ADP + UDP  (cytosol)
   Genes: 768486.3.peg.855

37. 5-Nucleotidase (AMP), EC 3.1.3.5
   AMP + H2O → Adenosine + phosphate  (cytosol)

38. Adenosine Kinase, EC 2.7.1.20, 2.7.1.74
   Adenosine + ATP → ADP + AMP + H+  (cytosol)
   Genes: g.27747.CDS.2747

39. Purine-Nucleoside Phosphorylase (Adenosine), EC 2.4.2.1
   Adenosine + phosphate ⇌ Adenine + alpha-D-Ribose 1-phosphate  (cytosol)
   Genes: g.27747.CDS.28 or g.27747.CDS.755

40. adenine deaminase, EC 3.5.4.2
   Adenine + H2O + H+ → Hypoxanthine + Ammonium  (cytosol)
   Genes: g.27747.CDS.1555

41. Purine-Nucleoside Phosphorylase (Xanthosine), EC 2.4.2.-, 2.4.2.1
   phosphate + xanthosine ⇌ alpha-D-Ribose 1-phosphate + Xanthine  (cytosol)
   Genes: g.27747.CDS.28 or g.27747.CDS.755

42. Ribonucleoside-Diphosphate Reductase (ADP), EC 1.17.4.1
   ADP + Reduced thioredoxin → dADP + H2O + Oxidized thioredoxin  (cytosol)
   Genes: g.27747.CDS.811 and g.27747.CDS.72 and g.27747.CDS.922

43. adenylate kinase (dATP)
   AMP + dATP ⇌ ADP + dADP  (cytosol)
   Genes: 768486.3.peg.855

44. guanylate kinase (GMPdATP), EC 2.7.4.8
   dATP + GMP ⇌ dADP + GDP  (cytosol)
   Genes: g.27747.CDS.2708 or g.27747.CDS.1931

45. Nucleoside-Diphosphate Kinase (ATP:dADP), EC 2.7.4.6
   ATP + dADP ⇌ ADP + dATP  (cytosol)
   Genes: g.27747.CDS.941

46. ATP:AMP Phosphotransferase Ec:2.7.4.11
   ATP + dAMP(2-) ⇌ ADP + dADP  (cytosol)
   Genes: g.27747.CDS.332

47. Ribonucleoside-Diphosphate Reductase (GDP), EC 1.17.4.1
   GDP + Reduced thioredoxin → dGDP + H2O + Oxidized thioredoxin  (cytosol)
   Genes: g.27747.CDS.922 and g.27747.CDS.811 and g.27747.CDS.72

48. adenylate kinase (dGTP)
   AMP + dGTP ⇌ ADP + dGDP  (cytosol)
   Genes: 768486.3.peg.855

49. Deoxyguanylate Kinase (dGMP:ATP), EC 2.7.4.12, 2.7.4.13, 2.7.4.8
   ATP + dGMP ⇌ ADP + dGDP  (cytosol)
   Genes: (g.27747.CDS.2708 or g.27747.CDS.1931) or (g.27747.CDS.1931 or g.27747.CDS.2708)

50. Nucleoside-Diphosphate Kinase (ATP:dGDP), EC 2.7.4.6
   ATP + dGDP ⇌ ADP + dGTP  (cytosol)
   Genes: g.27747.CDS.941

51. Nucleoside triphosphate tripolyhydrolase, EC 3.1.5.1
   dGTP + H2O → Deoxyguanosine + triphosphate(5-)  (cytosol)
   Genes: g.27747.CDS.1111

52. ATP:Deoxyguanosine 5-Phosphotransferase
   ATP + Deoxyguanosine → ADP + dGMP + H+  (cytosol)
   Genes: ((g.27747.CDS.970 or g.27747.CDS.955) and (g.27747.CDS.955 or g.27747.CDS.970)) or (g.27747.CDS.955 or g.27747.CDS.970)

53. 5-Nucleotidase (dGMP), EC 3.1.3.5, 3.1.3.89
   dGMP + H2O → Deoxyguanosine + phosphate  (cytosol)

54. adenylate kinase (Inorganic triphosphate), EC 2.7.4.3
   AMP + triphosphate(5-) ⇌ ADP + Diphosphate  (cytosol)
   Genes: g.27747.CDS.332

55. Ribonucleoside-Diphosphate Reductase (UDP), EC 1.17.4.1
   Reduced thioredoxin + UDP → dUDP + H2O + Oxidized thioredoxin  (cytosol)
   Genes: g.27747.CDS.72 and g.27747.CDS.811 and g.27747.CDS.922

56. ribonucleoside-triphosphate reductase (ATP), EC 1.17.4.2
   ATP + Reduced thioredoxin → dATP + H2O + Oxidized thioredoxin  (cytosol)
   Genes: g.27747.CDS.90

57. ribonucleoside-triphosphate reductase (GTP), EC 1.17.4.2
   GTP + Reduced thioredoxin → dGTP + H2O + Oxidized thioredoxin  (cytosol)
   Genes: g.27747.CDS.90

58. Thymidine Kinase (ATP:Thymidine), EC 2.7.1.145, 2.7.1.21
   ATP + Thymidine → ADP + dTMP + H+  (cytosol)
   Genes: g.27747.CDS.476

59. UMP Kinase, EC 2.7.4.14, 2.7.4.22, 2.7.4.4
   ATP + UMP ⇌ ADP + UDP  (cytosol)
   Genes: 768486.3.peg.1940

60. Adenylosuccinate Synthase, EC 6.3.4.4
   L-aspartate(1-) + GTP + IMP → N6-(1,2-Dicarboxyethyl)-AMP + GDP + 2 H+ + phosphate  (cytosol)
   Genes: 768486.3.peg.922

61. ITPcytidine 5-phosphotransferase
   Cytidine + ITP(3-) → CMP + H+ + IDP(3-)  (cytosol)
   Genes: g.27747.CDS.2054 or g.27747.CDS.22

62. Nucleoside-Diphosphate Kinase (ATP:IDP), EC 2.7.4.6
   ATP + IDP(3-) ⇌ ADP + ITP(3-)  (cytosol)
   Genes: g.27747.CDS.941

63. Deoxyadenosine Kinase, EC 2.7.1.145, 2.7.1.74, 2.7.1.76
   ATP + 2-deoxyadenosine → ADP + dAMP(2-) + H+  (cytosol)
   Genes: (g.27747.CDS.955 or g.27747.CDS.970) and (g.27747.CDS.970 or g.27747.CDS.955)

64. 5-Nucleotidase (dAMP), EC 3.1.3.5, 3.1.3.89
   dAMP(2-) + H2O → 2-deoxyadenosine + phosphate  (cytosol)

65. Guanylate Kinase (GMP:ATP), EC 2.7.4.8
   ATP + GMP ⇌ ADP + GDP  (cytosol)
   Genes: (g.27747.CDS.2708 or g.27747.CDS.1931) or (g.27747.CDS.2708 or g.27747.CDS.1931)

66. GMP Reductase, EC 1.7.1.7
   GMP + 2 H+ + NADPH → IMP + NADP+ + Ammonium  (cytosol)
   Genes: g.27747.CDS.2674

67. IMP Dehydrogenase, EC 1.1.1.205
   H2O + IMP + NAD+ → H+ + NADH + Xanthosine 5-phosphate  (cytosol)
   Genes: 768486.3.peg.955

68. GMP Synthase, EC 6.3.5.2
   ATP + L-glutamine + H2O + Xanthosine 5-phosphate → AMP + L-glutamate(1-) + GMP + 2 H+ + Diphosphate  (cytosol)
   Genes: 768486.3.peg.911

69. 5-Nucleotidase (GMP), EC 3.1.3.5
   GMP + H2O → Guanosine + phosphate  (cytosol)

70. 5-Nucleotidase (XMP), EC 3.1.3.5
   H2O + Xanthosine 5-phosphate → phosphate + xanthosine  (cytosol)

Genes: g.27747.CDS.857, g.27747.CDS.1555, 768486.3.peg.855, g.27747.CDS.332, g.27747.CDS.705, g.27747.CDS.2747, g.27747.CDS.1696, 768486.3.peg.922, g.27747.CDS.1378, g.27747.CDS.722, g.27747.CDS.22, g.27747.CDS.2054, g.27747.CDS.955, g.27747.CDS.970, g.27747.CDS.2708, g.27747.CDS.1931, g.27747.CDS.1490, g.27747.CDS.476, g.27747.CDS.755, g.27747.CDS.28, g.27747.CDS.835, g.27747.CDS.2674, 768486.3.peg.911, 768486.3.peg.955, g.27747.CDS.941, 768486.3.peg.275, g.27747.CDS.1111, g.27747.CDS.811, g.27747.CDS.72, g.27747.CDS.922, g.27747.CDS.90, g.27747.CDS.2551, 768486.3.peg.1940, g.27747.CDS.1867

Subsystem: Nucleotide interconversion